One subsystem of Path2Models BMID000000142269, a genome-scale metabolic model of Serratia marcescens WW4: 15 reactions and 19 genes.
The model assigns no subsystems; reactions are grouped by the KEGG pathway of their KEGG reaction, so a group may be only a fragment of its pathway. Arrows are two-way because the pipeline did not curate directions.

reaction | equation | compartment | EC | gene rule | PMID
Biotinyl-5'-AMP:apo-[carboxylase] ligase (AMP-forming) | H(+) + AMP + Holo-[carboxylase] <=> biotinyl-5'-AMP + Apo-[carboxylase] | intracellular | 6.3.4.10, 6.3.4.11, 6.3.4.15, 6.3.4.9 | SMWW4_v1c02700 | -
biotin:CoA ligase (AMP-forming) | H(+) + ATP + biotin <=> diphosphate(3-) + biotinyl-5'-AMP | intracellular | 6.2.1.11, 6.3.4.10, 6.3.4.11, 6.3.4.15, 6.3.4.9 | SMWW4_v1c02700 | -
7,8-Diaminononanoate:carbon-dioxide cyclo-ligase | 3 H(+) + dethiobiotin(1-) + ADP + phosphate <=> 7,8-diaminononanoate cation + CO(2) + ATP | intracellular | 6.3.3.3 | SMWW4_v1c12830 or SMWW4_v1c23010 | -
6-Carboxyhexanoyl-CoA:L-alanine C-carboxyhexanoyltransferase (decarboxylating) | H(+) + L-alanine zwitterion + pimeloyl-CoA(5-) <=> 8-amino-7-oxononanoic acid zwitterion + CoA + CO(2) | intracellular | 2.3.1.47 | SMWW4_v1c12810 or SMWW4_v1c32760 | -
S-Adenosyl-L-methionine:8-amino-7-oxononanoate aminotransferase | 8-amino-7-oxononanoic acid zwitterion + S-adenosyl-L-methionine <=> 7,8-diaminononanoate cation + S-adenosyl-4-methylthio-2-oxobutanoate | intracellular | 2.6.1.62 | SMWW4_v1c12790 | -
RXN-11484.c | 8-amino-7-oxononanoic acid zwitterion + CO(2) + holo-[acyl-carrier protein] <=> Pimelyl-[acyl-carrier protein] + L-alanine zwitterion | intracellular | 2.3.1.47 | SMWW4_v1c12810 or SMWW4_v1c32760 | -
pimelyl-[acyl-carrier protein] methyl ester hydrolase | Pimelyl-[acyl-carrier protein] + methanol <=> Pimelyl-[acyl-carrier protein] methyl ester + H2O | intracellular | 3.1.1.85 | SMWW4_v1c45840 | -
glutaryl-[acp]-methyl-ester:malonyl-[acyl-carrier protein] C-acyltransferase (decarboxylating) | CO(2) + holo-[acyl-carrier protein] + 3-Ketopimeloyl-[acp] methyl ester <=> carboxyacetyl-[acyl-carrier protein] + Glutaryl-[acp] methyl ester | intracellular | 2.3.1.179, 2.3.1.41 | SMWW4_v1c34750 or SMWW4_v1c17310 or SMWW4_v1c18670 | -
S-adenosyl-L-methionine:malonyl-CoA O-methyltransferase | H(+) + S-adenosyl-L-homocysteine + Malonyl-[acp] methyl ester <=> S-adenosyl-L-methionine + carboxyacetyl-[acyl-carrier protein] | intracellular | 2.1.1.197 | SMWW4_v1c12820 | -
dethiobiotin:sulfur sulfurtransferase | 2 H(+) + dethiobiotin(1-) + 2 S-adenosyl-L-methionine + 2 e(-) + a sulfur acceptor <=> biotin + 2 5'-deoxyadenosine + 2 L-methionine zwitterion | intracellular | 2.8.1.6 | SMWW4_v1c12800 | -
malonyl-[acyl-carrier protein]-methyl-ester:malonyl-[acyl-carrier protein] C-acyltransferase | CO(2) + holo-[acyl-carrier protein] + 3-Ketoglutaryl-[acp] methyl ester <=> carboxyacetyl-[acyl-carrier protein] + Malonyl-[acp] methyl ester | intracellular | 2.3.1.179, 2.3.1.41 | SMWW4_v1c34750 or SMWW4_v1c17310 or SMWW4_v1c18670 | -
3-hydroxyglutaryl-[acp]-methyl-ester:NADP+ oxidoreductase | H(+) + NADPH + 3-Ketoglutaryl-[acp] methyl ester <=> NADP(+) + 3-Hydroxyglutaryl-[acp] methyl ester | intracellular | 1.1.1.100 | SMWW4_v1c05720 or SMWW4_v1c05980 or SMWW4_v1c18650 or SMWW4_v1c30360 or SMWW4_v1c38500 or SMWW4_v1c44050 | -
3-hydroxyglutaryl-[acp]-methyl-ester hydro-lyase | H2O + Enoylglutaryl-[acp] methyl ester <=> 3-Hydroxyglutaryl-[acp] methyl ester | intracellular | 4.2.1.59 | SMWW4_v1c38980 | -
3-hydroxypimeloyl-[acp]-methyl-ester:NADP+ oxidoreductase | H(+) + NADPH + 3-Ketopimeloyl-[acp] methyl ester <=> NADP(+) + 3-Hydroxypimeloyl-[acp] methyl ester | intracellular | 1.1.1.100 | SMWW4_v1c05720 or SMWW4_v1c05980 or SMWW4_v1c18650 or SMWW4_v1c30360 or SMWW4_v1c38500 or SMWW4_v1c44050 | -
3-hydroxypimeloyl-[acp]-methyl-ester hydro-lyase | H2O + Enoylpimeloyl-[acp] methyl ester <=> 3-Hydroxypimeloyl-[acp] methyl ester | intracellular | 4.2.1.59 | SMWW4_v1c38980 | -

Subsystem: Biotin metabolism